Cardiolipin Biosynthesis CL(12:0/14:0/16:1(11Z)/20:0) (PW006217)

Organism: Saccharomyces cerevisiae S288C
Source: YMDB

Reactions of these enzymes among the pathway's metabolites
1. PA(12:0/14:0) + Hydrogen Ion + Cytidine triphosphate => Pyrophosphate + CDP-DG(12:0/14:0); enzyme: Phosphatidate cytidylyltransferase (CDS1), Phosphatidate cytidylyltransferase, mitochondrial (TAM41)
2. CDP-DG(12:0/14:0) + Glycerol 3-phosphate => PGP(16:0/16:0) + Hydrogen Ion + Cytidine monophosphate; enzyme: CDP-diacylglycerol--glycerol-3-phosphate 3-phosphatidyltransferase (PGS1)
3. PGP(16:0/16:0) + water => phosphate + PG(16:0/16:0); enzyme: Phosphatidylglycerophosphatase GEP4, mitochondrial (GEP4)
4. PG(16:0/16:0) + CDP-DG(16:1(11Z)/20:0) => Cytidine monophosphate + Hydrogen Ion + CL(12:0/14:0/16:1(11Z)/20:0); enzyme: Cardiolipin synthase (CRD1)
5. CL(12:0/14:0/16:1(11Z)/20:0) => 1-MLCL(0:0/16:0/16:0/16:0); enzyme: Cld1p (N1P9W4)
6. 2-MLCL(16:0/16:0/16:0/0:0) => CL(12:0/14:0/16:1(11Z)/20:0); enzyme: Taz1p (N1NWI7)

Proteins
Probable 1-acyl-sn-glycerol-3-phosphate acyltransferase (SLC1, YDL052C, P33333); Glycerol-3-phosphate O-acyltransferase 1 (GPT1, YBL011W, P32784); Glycerol-3-phosphate O-acyltransferase 2 (GPT2, YKR067W, P36148); Lysophospholipid acyltransferase (ALE1, YOR175C, Q08548); CDP-diacylglycerol--glycerol-3-phosphate 3-phosphatidyltransferase (PGS1, YCL004W, P25578); Phosphatidate cytidylyltransferase (CDS1, YBR029C, P38221); Cardiolipin synthase (CRD1, YDL142C, Q07560); Lipase 5 (TGL5, YOR081C, Q12043); Lipase 4 (TGL4, YKR089C, P36165); Phosphatidylglycerophosphatase GEP4, mitochondrial (GEP4, YHR100C, P38812); Taz1p (N1NWI7); Cld1p (N1P9W4); Mitochondrial distribution and morphology protein 35 (MDM35, YKL053C-A, O60200); Mitochondrial distribution and morphology protein 10 (MDM10, YAL010C, P18409); Maintenance of mitochondrial morphology protein 1 (MMM1, YLL006W, P41800); Mitochondrial distribution and morphology protein 34 (MDM34, YGL219C, P53083); Phosphatidate cytidylyltransferase, mitochondrial (TAM41, YGR046W, P53230); Protein UPS1, mitochondrial (UPS1, YLR193C, Q05776); Lysophosphatidic acid:oleoyl-CoA acyltransferase 1 (LOA1, YPR139C, Q06508); Mitochondrial distribution and morphology protein 12 (MDM12, YOL009C, Q92328)

Metabolites
Coenzyme A; Glycerol 3-phosphate; Pyrophosphate; LPA(16:0/0:0); Cytidine triphosphate; Palmityl-CoA; Dihydroxyacetone phosphate; Cytidine monophosphate; NADPH; NADP; hexadec-2-enoyl-CoA; palmitoyl-CoA; hydron; water; phosphate; PA(16:0/16:1(9Z)); CL(12:0/14:0/16:1(11Z)/20:0); 1-MLCL(0:0/16:0/16:0/16:0); 2-MLCL(16:0/16:0/16:0/0:0); CDP-DG(12:0/14:0); CDP-DG(16:1(11Z)/20:0); PA(12:0/14:0); PGP(16:0/16:0); PG(16:0/16:0); Glycerone phosphate